Cardiolipin Biosynthesis CL(a-13:0/i-12:0/i-14:0/a-25:0) (SMP0045405, PW046311)

Organism: Homo sapiens
Category: Disease

Summary:
Cardiolipin (CL) is an important component of the inner mitochondrial membrane where it constitutes about 20% of the total lipid composition. It is essential for the optimal function of numerous enzymes that are involved in mitochondrial energy metabolism. (Wikipedia) Cardiolipin biosynthesis occurs mainly in the mitochondria, but there also exists an alternative synthesis route for CDP-diacylglycerol that takes place in the endoplasmic reticulum. This second route may supplement this pathway. All membrane-localized enzymes are coloured dark green in the image. First, dihydroxyacetone phosphate (or glycerone phosphate) from glycolysis is used by the cytosolic enzyme glycerol-3-phosphate dehydrogenase [NAD(+)] to synthesize sn-glycerol 3-phosphate. Second, the mitochondrial outer membrane enzyme glycerol-3-phosphate acyltransferase esterifies an acyl-group to the sn-1 position of sn-glycerol 3-phosphate to form 1-acyl-sn-glycerol 3-phosphate (lysophosphatidic acid or LPA). Third, the enzyme 1-acyl-sn-glycerol-3-phosphate acyltransferase converts LPA into phosphatidic acid (PA or 1,2-diacyl-sn-glycerol 3-phosphate) by esterifying an acyl-group to the sn-2 position of the glycerol backbone. PA is then transferred to the inner mitochondrial membrane to continue cardiolipin synthesis. Fourth, magnesium-dependent phosphatidate cytidylyltransferase catalyzes the conversion of PA into CDP-diacylglycerol. Fifth, CDP-diacylglycerol--glycerol-3-phosphate 3-phosphatidyltransferase synthesizes phosphatidylglycerophosphate (PGP). Sixth, phosphatidylglycerophosphatase and protein-tyrosine phosphatase dephosphorylates PGP to form phosphatidylglycerol (PG). Last, cardiolipin synthase catalyzes the synthesis of cardiolipin by transferring a phosphatidyl group from a second CDP-diacylglycerol to PG. It requires a divalent metal cation cofactor. Newly synthesized cardiolipins undergo remodeling, a process carried out by the enzyme tafazzin. A mutated tafazzin gene disrupts this post-synthetic remodeling and causes Barth syndrome (BTHS), an X-linked human disease (PMID: 16973164). BTHS patients seem to lack acyl specificity and consequently, many potential cardiolipin species can exist (PMID: 16226238).

Proteins:
Phosphatidate cytidylyltransferase 2 (CDS2, O95674); Cardiolipin synthase (CRLS1, Q9UJA2); CDP-diacylglycerol--glycerol-3-phosphate 3-phosphatidyltransferase, mitochondrial (PGS1, Q32NB8); Glycerol-3-phosphate acyltransferase 1, mitochondrial (GPAM, Q9HCL2); Glycerol-3-phosphate dehydrogenase [NAD(+)], cytoplasmic (GPD1, P21695); Phosphatidylglycerophosphatase and protein-tyrosine phosphatase 1 (PTPMT1, Q8WUK0); 1-acyl-sn-glycerol-3-phosphate acyltransferase epsilon (AGPAT5, Q9NUQ2)

Metabolites:
Anteisotridecanoyl-CoA; CDP-DG(a-13:0/i-12:0); CDP-DG(i-14:0/a-25:0); CL(a-13:0/i-12:0/i-14:0/a-25:0); Coenzyme A; Cytidine monophosphate; Cytidine triphosphate; Dihydroxyacetone phosphate; Glycerol 3-phosphate; Hydrogen Ion; Isododecanoyl-CoA; LPA(a-13:0/0:0); NAD; NADH; PA(a-13:0/i-12:0); PG(a-13:0/i-12:0); PGP(a-13:0/i-12:0); Phosphate; Pyrophosphate; Water

Steps:
1. NADH + Dihydroxyacetone phosphate + Hydrogen Ion => NAD + Glycerol 3-phosphate; catalyst: Glycerol-3-phosphate dehydrogenase [NAD(+)], cytoplasmic (GPD1)
2. Anteisotridecanoyl-CoA + Glycerol 3-phosphate => Coenzyme A + LPA(a-13:0/0:0); catalyst: Glycerol-3-phosphate acyltransferase 1, mitochondrial (GPAM)
3. Isododecanoyl-CoA + LPA(a-13:0/0:0) => Coenzyme A + PA(a-13:0/i-12:0); catalyst: 1-acyl-sn-glycerol-3-phosphate acyltransferase epsilon (AGPAT5)
4. PA(a-13:0/i-12:0) + Cytidine triphosphate => CDP-DG(a-13:0/i-12:0) + Pyrophosphate; catalyst: Phosphatidate cytidylyltransferase 2 (CDS2); EC 2.7.7.41
5. CDP-DG(a-13:0/i-12:0) + Glycerol 3-phosphate => Cytidine monophosphate + PGP(a-13:0/i-12:0); catalyst: CDP-diacylglycerol--glycerol-3-phosphate 3-phosphatidyltransferase, mitochondrial (PGS1); EC 2.7.8.5
6. Water + PGP(a-13:0/i-12:0) => PG(a-13:0/i-12:0) + Phosphate; catalyst: Phosphatidylglycerophosphatase and protein-tyrosine phosphatase 1 (PTPMT1)
7. CDP-DG(i-14:0/a-25:0) + PG(a-13:0/i-12:0) => CL(a-13:0/i-12:0/i-14:0/a-25:0) + Cytidine monophosphate; catalyst: Cardiolipin synthase (CRLS1)

Linked pathways:
Glycolysis via Dihydroxyacetone phosphate

References:
PMID 16678169, PMID 21173190, PMID 22409430, PMID 18238778, PMID 16460752, PMID 24549054, PMID 7772607, PMID 14702039, PMID 17974005